Path2Models BMID000000140220: Benzoate degradation
Organism: Chromobacterium violaceum (strain ATCC 12472 / DSM 30191 / JCM 1249 / NBRC 12614 / NCIMB 9131 / NCTC 9757)
13 reactions and 21 genes.
The model assigns no subsystems; reactions are grouped by the KEGG pathway of their KEGG reaction, so a group may be only a fragment of its pathway. Arrows are two-way because the pipeline did not curate directions.

- CoA + acetoacetyl-CoA(4-) <-> 2 acetyl-CoA(4-) in the intracellular. Acetyl-CoA:acetyl-CoA C-acetyltransferase (EC 2.3.1.16, 2.3.1.9), encoded by CV_RS10205 [CV_2088] or CV_RS13660 [CV_2790].
- CoA + 3-oxopimeloyl-CoA(5-) <-> acetyl-CoA(4-) + glutaryl-CoA(5-) in the intracellular. R05586 (EC 2.3.1.-), encoded by CV_RS06240 [CV_1288] or CV_RS06245 [CV_1289] or CV_RS08530 [CV_1740] or CV_RS11390 [CV_2328] or CV_RS14280 [CV_2918] or CV_RS17220 [CV_3493].
- CoA + 3-oxoadipyl-CoA(5-) <-> acetyl-CoA(4-) + succinyl-CoA(5-) in the intracellular. Succinyl-CoA:acetyl-CoA C-acyltransferase (EC 2.3.1.-, 2.3.1.16, 2.3.1.174), encoded by CV_RS13330 [CV_2719] or pcaF [CV_4291].
- H(+) + NADH(2-) + acetyl-CoA(4-) <-> CoA + acetaldehyde + NAD(+) in the intracellular. acetaldehyde:NAD+ oxidoreductase (CoA-acetylating) (EC 1.2.1.10), encoded by adhE [CV_1137] or MetaCyc_GHUD_4196_MONOMER.
- 2-Hydroxymuconate semialdehyde + H2O + NAD(+) <-> H(+) + NADH(2-) + (3E)-2-oxohex-3-enedioate in the intracellular. 2-Hydroxymuconate semialdehyde:NAD+ 6-oxidoreductase (EC 1.2.1.-, 1.2.1.32, 1.2.1.85), encoded by MetaCyc_GHUD_1253_MONOMER.
- H(+) + (3E)-2-oxohex-3-enedioate <-> CO(2) + 2-Hydroxy-2,4-pentadienoate in the intracellular. 4-Oxalocrotonate carboxy-lyase (EC 4.1.1.77), no gene assigned.
- H(+) + 2-(carboxylatomethyl)-5-oxo-2,5-dihydro-2-furoate(2-) <-> CO(2) + 5-oxo-4,5-dihydro-2-furylacetate in the intracellular. 4-Carboxymuconolactone carboxy-lyase (EC 4.1.1.44), encoded by CV_RS16210 [CV_3288] or MetaCyc_GHUD_3369_MONOMER.
- H2O + 5-oxo-4,5-dihydro-2-furylacetate <-> H(+) + 3-oxoadipate in the intracellular. 4-carboxymethylbut-3-en-4-olide enol-lactonohydrolase (EC 3.1.1.24), encoded by CV_RS06500 [CV_1331] or MetaCyc_GHUD_1369_MONOMER.
- H(+) + trans-glutaconyl-CoA <-> CO(2) + crotonoyl-CoA(4-) in the intracellular. Glutaconyl-1-CoA carboxy-lyase (EC 1.3.8.6, 4.1.1.70), encoded by MetaCyc_GHUD_4014_MONOMER.
- H2O + crotonoyl-CoA(4-) <-> (S)-3-hydroxybutanoyl-CoA(4-) in the intracellular. (S)-3-Hydroxybutanoyl-CoA hydro-lyase (EC 4.2.1.-, 4.2.1.116, 4.2.1.17, 4.2.1.55), encoded by MetaCyc_GHUD_2141_MONOMER.
- H(+) + acetoacetyl-CoA(4-) + NADPH <-> (S)-3-hydroxybutanoyl-CoA(4-) + NADP(+) in the intracellular. (S)-3-Hydroxybutanoyl-CoA:NADP+ oxidoreductase (EC 1.1.1.157, 1.1.1.35), encoded by CV_RS10195 [CV_2086] or CV_RS13335 [CV_2720].
- H(+) + 3-carboxy-cis,cis-muconate(3-) <-> 2-(carboxylatomethyl)-5-oxo-2,5-dihydro-2-furoate(2-) in the intracellular. 2-Carboxy-2,5-dihydro-5-oxofuran-2-acetate lyase (decyclizing) (EC 5.5.1.2), no gene assigned.
- 2 H(+) + 3-carboxy-cis,cis-muconate(3-) <-> 3,4-dihydroxybenzoate + dioxygen in the intracellular. Protocatechuate:oxygen 3,4-oxidoreductase (decyclizing) (EC 1.13.11.3), no gene assigned.

Genes: CV_RS10205, CV_RS13660, CV_RS16210, MetaCyc_GHUD_3369_MONOMER, CV_RS06240, CV_RS06245, CV_RS08530, CV_RS11390, CV_RS14280, CV_RS17220, CV_RS10195, CV_RS13335, CV_RS13330, pcaF, CV_RS06500, MetaCyc_GHUD_1369_MONOMER, adhE, MetaCyc_GHUD_4196_MONOMER, MetaCyc_GHUD_2141_MONOMER, MetaCyc_GHUD_1253_MONOMER, MetaCyc_GHUD_4014_MONOMER